A KEGG organism pathway
Organism: Porphyrobacter sp. HT-58-2 (Prokaryotes > Bacteria > Alphaproteobacteria > Porphyrobacter)
Derived from the reference map by orthology, which does not show that the pathway is active here.

Genes:
- CHX26_09070: glycosyltransferase WbuB [K03208]
- CHX26_03180: sugar transferase [K20997]
- CHX26_13450: serine acetyltransferase [K00640; EC 2.3.1.30]

This pathway is Exopolysaccharide biosynthesis - Porphyrobacter sp. HT-58-2.
KEGG pathway phz00543
Class: Metabolism > Glycan biosynthesis and metabolism
